One subsystem of 359786.13 (emmamglass/PATHGENN), a genome-scale metabolic model of Staphylococcus aureus subsp. aureus JH9: 3 reactions and 4 genes.
The model file names no subsystems; reactions are grouped by the subsystem or pathway that their identifiers have in BiGG, VMH, KEGG or MetaCyc, so a group may be only a fragment of its pathway.
Identifiers like orh:Ornrh_2294 are KEGG genes, often of other species, which seem to stand in for this genome's matching genes.

1. Acetyl-Coa:Phosphate Acetyltransferase, EC 2.3.1.8
   Phosphate + Acetyl-CoA ⇌ Acetylphosphate + CoA  (cytosol)
   Genes: orh:Ornrh_2294 or sau:SA0545

2. Acetate Kinase (Ec:2.7.2.1), EC 2.7.2.15
   ATP + Acetate ⇌ ADP + Acetylphosphate  (cytosol)
   Genes: sah:SaurJH1_1802

3. (5-L-Glutamyl)-Peptide:Taurine 5-Glutamyltransferase, EC 2.3.2.2
   Taurine + (5-L-Glutamyl)-peptide ⇌ 5-Glutamyl-taurine + Peptide  (cytosol)
   Genes: sau:SA0202

Genes: orh:Ornrh_2294, sau:SA0545, sau:SA0202, sah:SaurJH1_1802

Subsystem: Taurine and hypotaurine metabolism